A KEGG organism pathway
Organism: Hydrogenophaga sp. BPS33 (Prokaryotes > Bacteria > Betaproteobacteria > Hydrogenophaga) (part 3 of 3)
Derived from the reference map by orthology, which does not show that the pathway is active here.

[Further reactions]
  4-Carboxy-4-hydroxy-2-oxoadipate <=> Pyruvate + Oxaloacetate. 4-Carboxy-4-hydroxy-2-oxoadipate <=> Oxaloacetate + Pyruvate (R00350, EC 4.1.3.17). Catalysed by 4-hydroxy-4-methyl-2-oxoglutarate aldolase: F9K07_00575, F9K07_03870, F9K07_11380, ligK, F9K07_24650.
  O-Phospho-L-serine <=> L-Serine. O-Phospho-L-serine + H2O <=> L-Serine + Orthophosphate (R00582, EC 3.1.3.3). Catalysed by phosphoserine phosphatase: serB (F9K07_12840).
  Ethanol <=> Acetaldehyde. Ethanol + NAD+ <=> Acetaldehyde + NADH + H+ (R00754, EC 1.1.1.1). Catalysed by S-(hydroxymethyl)glutathione dehydrogenase / alcohol dehydrogenase: F9K07_24825; alcohol dehydrogenase, propanol-preferring: adhP (F9K07_15590); alcohol / (R,R)-butanediol / aldehyde dehydrogenase: F9K07_06530.
  D-Fructose 1-phosphate <=> Glycerone phosphate. D-Fructose 1-phosphate <=> Glycerone phosphate + D-Glyceraldehyde (R02568, EC 4.1.2.13). Catalysed by fructose-bisphosphate aldolase, class II: F9K07_03295.
  alpha-D-Glucose <=> beta-D-Glucose (R01602, EC 5.1.3.3). Catalysed by aldose 1-epimerase: F9K07_09015.
  beta-D-Glucose <=> D-Glucono-1,5-lactone. beta-D-Glucose + NAD+ <=> D-Glucono-1,5-lactone + NADH + H+ (R01520, EC 1.1.1.47). Catalysed by glucose 1-dehydrogenase: F9K07_10235.
  D-Glucono-1,5-lactone <=> D-Gluconic acid. D-Glucono-1,5-lactone + H2O <=> D-Gluconic acid (R01519, EC 3.1.1.17). Catalysed by gluconolactonase: F9K07_00590, F9K07_01875, F9K07_07490, F9K07_07495, F9K07_09250, F9K07_22935.
  beta-D-Glucose <=> D-Glucono-1,5-lactone. beta-D-Glucose + NADP+ <=> D-Glucono-1,5-lactone + NADPH + H+ (R01521, EC 1.1.1.47). Catalysed by glucose 1-dehydrogenase: F9K07_10235.
  beta-D-Glucose <=> beta-D-Glucose 6-phosphate. ATP + beta-D-Glucose <=> ADP + beta-D-Glucose 6-phosphate (R01600, EC 2.7.1.2). Catalysed by glucokinase: glk (F9K07_04675).
  alpha-D-Glucose <=> alpha-D-Glucose 6-phosphate. ATP + alpha-D-Glucose <=> ADP + alpha-D-Glucose 6-phosphate (R01786, EC 2.7.1.2). Catalysed by glucokinase: glk.
  Butanal <=> Butanoyl-CoA. Butanal + CoA + NAD+ <=> Butanoyl-CoA + NADH + H+ (R01172, EC 1.2.1.10, 1.2.1.87). Catalysed by acetaldehyde/propanal dehydrogenase: F9K07_02770, F9K07_11455.
  Butanoyl-CoA <=> Crotonoyl-CoA. Butanoyl-CoA + FAD <=> FADH2 + Crotonoyl-CoA (R01175, EC 1.3.8.1). Catalysed by butyryl-CoA dehydrogenase: F9K07_03930.
  Delta4-Dafachronic acid <=> (25S)-3-Oxocholest-4-en-26-oyl-CoA. ATP + Delta4-Dafachronic acid + CoA <=> AMP + Diphosphate + (25S)-3-Oxocholest-4-en-26-oyl-CoA (R10770, EC 6.2.1.42). Catalysed by 3-oxocholest-4-en-26-oate---CoA ligase: F9K07_06005.
  (25S)-3-Oxocholest-4-en-26-oyl-CoA <=> 3-Oxocholest-4,24-dien-26-oyl-CoA. (25S)-3-Oxocholest-4-en-26-oyl-CoA + Acceptor <=> 3-Oxocholest-4,24-dien-26-oyl-CoA + Reduced acceptor (R13463, EC 1.3.99.-). Catalysed by 3-oxocholest-4-en-26-oyl-CoA dehydrogenase alpha subunit: F9K07_08160; 3-oxocholest-4-en-26-oyl-CoA dehydrogenase beta subunit: F9K07_08145.
  (25R)-3-Oxocholest-4-en-26-oate <=> (25R)-3-Oxocholest-4-en-26-oyl-CoA. (25R)-3-Oxocholest-4-en-26-oate + ATP + CoA <=> (25R)-3-Oxocholest-4-en-26-oyl-CoA + AMP + Diphosphate (R13461, EC 6.2.1.42). Catalysed by 3-oxocholest-4-en-26-oate---CoA ligase: F9K07_06005.
  Pyridoxamine <=> Pyridoxal. Pyridoxamine + H2O + Oxygen <=> Pyridoxal + Ammonia + Hydrogen peroxide (R01710, EC 1.4.3.5). Catalysed by pyridoxamine 5'-phosphate oxidase: pdxH (F9K07_10180).
  Pyridoxine <=> Pyridoxal. Pyridoxine + Oxygen <=> Pyridoxal + Hydrogen peroxide (R01711, EC 1.4.3.5). Catalysed by pyridoxamine 5'-phosphate oxidase: pdxH.
  L-Homoserine <=> O-Phospho-L-homoserine. ATP + L-Homoserine <=> ADP + O-Phospho-L-homoserine (R01771, EC 2.7.1.39). Catalysed by homoserine kinase type II: F9K07_10285.
  O-Phospho-L-homoserine <=> L-Threonine. O-Phospho-L-homoserine + H2O <=> L-Threonine + Orthophosphate (R01466, EC 4.2.3.1). Catalysed by threonine synthase: F9K07_18095, F9K07_28805.
  L-Threonine <=> Glycine. L-Threonine <=> Glycine + Acetaldehyde (R00751, EC 4.1.2.48). Catalysed by threonine aldolase: F9K07_17840, ltaE (F9K07_23440), ltaE (F9K07_26920).
  L-Homoserine <=> L-Aspartate 4-semialdehyde. L-Homoserine + NAD+ <=> L-Aspartate 4-semialdehyde + NADH + H+ (R01773, EC 1.1.1.3). Catalysed by homoserine dehydrogenase: F9K07_18100.
  L-Homoserine <=> L-Aspartate 4-semialdehyde. L-Homoserine + NADP+ <=> L-Aspartate 4-semialdehyde + NADPH + H+ (R01775, EC 1.1.1.3). Catalysed by homoserine dehydrogenase: F9K07_18100.
  L-Homoserine <=> O-Succinyl-L-homoserine. Succinyl-CoA + L-Homoserine <=> CoA + O-Succinyl-L-homoserine (R01777, EC 2.3.1.46). Catalysed by homoserine O-acetyltransferase/O-succinyltransferase: F9K07_10735, F9K07_29240.
  Androsta-1,4-diene-3,17-dione <=> 9alpha-Hydroxyandrosta-1,4-diene-3,17-dione. Androsta-1,4-diene-3,17-dione + 2 Reduced ferredoxin + 2 H+ + Oxygen <=> 9alpha-Hydroxyandrosta-1,4-diene-3,17-dione + 2 Oxidized ferredoxin + H2O (R09860, EC 1.14.15.30). Catalysed by 3-ketosteroid 9alpha-monooxygenase subunit B: F9K07_31150.
  L-Rhamnonate <=> 2-Dehydro-3-deoxy-L-rhamnonate. L-Rhamnonate <=> 2-Dehydro-3-deoxy-L-rhamnonate + H2O (R03774, EC 4.2.1.90). Catalysed by L-rhamnonate dehydratase: F9K07_07135, F9K07_27355.
  epsilon-Caprolactone <=> 6-Hydroxyhexanoic acid. epsilon-Caprolactone + H2O <=> 6-Hydroxyhexanoic acid (R03751, EC 3.1.1.17). Catalysed by gluconolactonase: F9K07_00590, F9K07_01875, F9K07_07490, F9K07_07495, F9K07_09250, F9K07_22935.
  N-Succinyl-LL-2,6-diaminoheptanedioate <=> LL-2,6-Diaminoheptanedioate. N-Succinyl-LL-2,6-diaminoheptanedioate + H2O <=> Succinate + LL-2,6-Diaminoheptanedioate (R02734, EC 3.5.1.18). Catalysed by succinyl-diaminopimelate desuccinylase: F9K07_09400, dapE (F9K07_14400).
  LL-2,6-Diaminoheptanedioate <=> meso-2,6-Diaminoheptanedioate (R02735, EC 5.1.1.7). Catalysed by diaminopimelate epimerase: dapF (F9K07_24595).
  meso-2,6-Diaminoheptanedioate <=> L-Lysine. meso-2,6-Diaminoheptanedioate <=> L-Lysine + CO2 (R00451, EC 4.1.1.20). Catalysed by diaminopimelate decarboxylase: lysA (F9K07_25470).
  Vanillate <=> 3,4-Dihydroxybenzoate. Vanillate + Oxygen + NADH + H+ <=> 3,4-Dihydroxybenzoate + NAD+ + H2O + Formaldehyde (R05274, EC 1.14.13.82). Catalysed by vanillate monooxygenase: F9K07_04905; vanillate monooxygenase ferredoxin subunit: F9K07_00655, F9K07_06635, F9K07_07590, F9K07_11890, F9K07_22835.
  L-Fuculose 1-phosphate <=> (S)-Lactaldehyde + Glycerone phosphate. L-Fuculose 1-phosphate <=> Glycerone phosphate + (S)-Lactaldehyde (R02262, EC 4.1.2.17). Catalysed by L-fuculose-phosphate aldolase: F9K07_19335.
  2-Carboxy-2,5-dihydro-5-oxofuran-2-acetate <=> 3-Carboxy-cis,cis-muconate (R03307, EC 5.5.1.2). Catalysed by 3-carboxy-cis,cis-muconate cycloisomerase: F9K07_27745.
  2-Carboxy-2,5-dihydro-5-oxofuran-2-acetate <=> 2-Oxo-2,3-dihydrofuran-5-acetate. 2-Carboxy-2,5-dihydro-5-oxofuran-2-acetate <=> 2-Oxo-2,3-dihydrofuran-5-acetate + CO2 (R03470, EC 4.1.1.44). Catalysed by 4-carboxymuconolactone decarboxylase: F9K07_05180, F9K07_09895, F9K07_12660, F9K07_24420.
  Geranoyl-CoA <=> 3-(4-Methylpent-3-en-1-yl)pent-2-enedioyl-CoA. ATP + Geranoyl-CoA + HCO3- <=> ADP + Orthophosphate + 3-(4-Methylpent-3-en-1-yl)pent-2-enedioyl-CoA (R03494, EC 6.4.1.5). Catalysed by geranyl-CoA carboxylase alpha subunit: F9K07_05780; geranyl-CoA carboxylase beta subunit: F9K07_05770.
  3-Hydroxy-3-(4-methylpent-3-en-1-yl)glutaryl-CoA <=> 7-Methyl-3-oxo-6-octenoyl-CoA. 3-Hydroxy-3-(4-methylpent-3-en-1-yl)glutaryl-CoA <=> 7-Methyl-3-oxo-6-octenoyl-CoA + Acetate (R08090, EC 4.1.3.4). Catalysed by hydroxymethylglutaryl-CoA lyase: F9K07_04005, F9K07_08015, F9K07_15880, F9K07_21905, F9K07_27610.
  7-Methyl-3-oxo-6-octenoyl-CoA <=> 5-Methylhex-4-enoyl-CoA + Acetyl-CoA. 7-Methyl-3-oxo-6-octenoyl-CoA + CoA <=> 5-Methylhex-4-enoyl-CoA + Acetyl-CoA (R08091, EC 2.3.1.16). Catalysed by acetyl-CoA acyltransferase: F9K07_02990, F9K07_14675, F9K07_03075, F9K07_05485, F9K07_07780.
  (2E)-5-Methylhexa-2,4-dienoyl-CoA <=> 3-Hydroxy-5-methylhex-4-enoyl-CoA. (2E)-5-Methylhexa-2,4-dienoyl-CoA + H2O <=> 3-Hydroxy-5-methylhex-4-enoyl-CoA (R08093, EC 4.2.1.17). Catalysed by enoyl-CoA hydratase: F9K07_05585, F9K07_24065; 3-hydroxyacyl-CoA dehydrogenase / enoyl-CoA hydratase / 3-hydroxybutyryl-CoA epimerase: F9K07_03155, F9K07_13550.
  3-Hydroxy-5-methylhex-4-enoyl-CoA <=> 5-Methyl-3-oxo-4-hexenoyl-CoA. 3-Hydroxy-5-methylhex-4-enoyl-CoA + NAD+ <=> 5-Methyl-3-oxo-4-hexenoyl-CoA + NADH + H+ (R08094, EC 1.1.1.35). Catalysed by 3-hydroxyacyl-CoA dehydrogenase / enoyl-CoA hydratase / 3-hydroxybutyryl-CoA epimerase: F9K07_03155, F9K07_13550.
  5-Methyl-3-oxo-4-hexenoyl-CoA <=> 3-Methylcrotonyl-CoA. 5-Methyl-3-oxo-4-hexenoyl-CoA + CoA <=> 3-Methylcrotonyl-CoA + Acetyl-CoA (R08095, EC 2.3.1.16). Catalysed by acetyl-CoA acyltransferase: F9K07_02990, F9K07_14675, F9K07_03075, F9K07_05485, F9K07_07780.
  (S)-4-Hydroxymandelate <=> 4-Hydroxyphenylglyoxylate. (S)-4-Hydroxymandelate + Acceptor <=> 4-Hydroxyphenylglyoxylate + Reduced acceptor (R04160, EC 1.1.99.31). Catalysed by (S)-mandelate dehydrogenase: F9K07_00635, F9K07_07145.
  Chloranil <=> Tetrachlorohydroquinone. Tetrachlorohydroquinone + NAD+ <=> Chloranil + NADH + H+ (R11585, EC 1.1.1.404). Catalysed by tetrachlorobenzoquinone reductase: F9K07_00825, F9K07_07505, F9K07_11515, F9K07_11635, F9K07_30140, F9K07_30190, F9K07_30240, F9K07_30385, F9K07_30435.
  2-Chloromaleylacetate <=> 2-Maleylacetate. 2-Chloromaleylacetate + NADH <=> 2-Maleylacetate + NAD+ + Cl- (R05355, EC 1.3.1.32). Catalysed by maleylacetate reductase: F9K07_13400, F9K07_31115.
  O-Phospho-L-serine <=> 3-Phosphonooxypyruvate. O-Phospho-L-serine + 2-Oxoglutarate <=> 3-Phosphonooxypyruvate + L-Glutamate (R04173, EC 2.6.1.52). Catalysed by phosphoserine aminotransferase: serC (F9K07_19815).
  2,3,4,5-Tetrahydrodipicolinate <=> (2S,4S)-4-Hydroxy-2,3,4,5-tetrahydrodipicolinate. 2,3,4,5-Tetrahydrodipicolinate + NAD+ + H2O <=> (2S,4S)-4-Hydroxy-2,3,4,5-tetrahydrodipicolinate + NADH + H+ (R04198, EC 1.17.1.8). Catalysed by 4-hydroxy-tetrahydrodipicolinate reductase: dapB (F9K07_28210).
  2,3,4,5-Tetrahydrodipicolinate <=> (2S,4S)-4-Hydroxy-2,3,4,5-tetrahydrodipicolinate. 2,3,4,5-Tetrahydrodipicolinate + NADP+ + H2O <=> (2S,4S)-4-Hydroxy-2,3,4,5-tetrahydrodipicolinate + NADPH + H+ (R04199, EC 1.17.1.8). Catalysed by 4-hydroxy-tetrahydrodipicolinate reductase: dapB.
  3-Chloro-cis,cis-muconate <=> Protoanemonin. 3-Chloro-cis,cis-muconate <=> Protoanemonin + Hydrochloric acid + CO2 (R05390, EC 5.5.1.1). Catalysed by muconate cycloisomerase: F9K07_10865, F9K07_19210, F9K07_31110.
  Protoanemonin <=> cis-Acetylacrylate. Protoanemonin + H2O <=> cis-Acetylacrylate (R05510, EC 3.1.1.45). Catalysed by carboxymethylenebutenolidase: F9K07_10335.
  2-Hydroxy-2-hydropyrone-4,6-dicarboxylate <=> 2-Pyrone-4,6-dicarboxylate. 2-Hydroxy-2-hydropyrone-4,6-dicarboxylate + NAD+ <=> 2-Pyrone-4,6-dicarboxylate + NADH + H+ (R04278, EC 1.1.1.312). Catalysed by 2-hydroxy-4-carboxymuconate semialdehyde hemiacetal dehydrogenase: F9K07_12210.
  2-Pyrone-4,6-dicarboxylate <=> (1E)-4-Oxobut-1-ene-1,2,4-tricarboxylate. 2-Pyrone-4,6-dicarboxylate + H2O <=> (1E)-4-Oxobut-1-ene-1,2,4-tricarboxylate (R04277, EC 3.1.1.57). Catalysed by 2-pyrone-4,6-dicarboxylate lactonase: F9K07_00745, F9K07_05175, F9K07_12195, F9K07_24190.
  2-Hydroxy-2-hydropyrone-4,6-dicarboxylate <=> 2-Pyrone-4,6-dicarboxylate. 2-Hydroxy-2-hydropyrone-4,6-dicarboxylate + NADP+ <=> 2-Pyrone-4,6-dicarboxylate + NADPH + H+ (R04279, EC 1.1.1.312). Catalysed by 2-hydroxy-4-carboxymuconate semialdehyde hemiacetal dehydrogenase: F9K07_12210.
  2-Bromomaleylacetate <=> 2-Maleylacetate. 2-Bromomaleylacetate + NADH + H+ <=> 2-Maleylacetate + NAD+ + Bromide (R07781, EC 1.3.1.32). Catalysed by maleylacetate reductase: F9K07_13400, F9K07_31115.
  2,3,4,5-Tetrahydrodipicolinate <=> N-Succinyl-2-L-amino-6-oxoheptanedioate. Succinyl-CoA + 2,3,4,5-Tetrahydrodipicolinate + H2O <=> CoA + N-Succinyl-2-L-amino-6-oxoheptanedioate (R04365, EC 2.3.1.117). Catalysed by 2,3,4,5-tetrahydropyridine-2,6-dicarboxylate N-succinyltransferase: dapD (F9K07_14410).
  N-Succinyl-LL-2,6-diaminoheptanedioate <=> N-Succinyl-2-L-amino-6-oxoheptanedioate. N-Succinyl-LL-2,6-diaminoheptanedioate + 2-Oxoglutarate <=> N-Succinyl-2-L-amino-6-oxoheptanedioate + L-Glutamate (R04475, EC 2.6.1.17). Catalysed by acetylornithine/N-succinyldiaminopimelate aminotransferase: F9K07_10105; N-succinyldiaminopimelate aminotransferase: F9K07_14415.
  4-Carboxy-4-hydroxy-2-oxoadipate <=> (1E,3E)-4-Hydroxybuta-1,3-diene-1,2,4-tricarboxylate. 4-Carboxy-4-hydroxy-2-oxoadipate <=> (1E)-4-Oxobut-1-ene-1,2,4-tricarboxylate + H2O (R04478, EC 4.2.1.83). Catalysed by 4-oxalmesaconate hydratase: F9K07_12185, F9K07_22855, F9K07_27965.
  cis-4-Carboxymethylenebut-2-en-4-olide <=> 2-Maleylacetate. cis-4-Carboxymethylenebut-2-en-4-olide + H2O <=> 2-Maleylacetate (R03893, EC 3.1.1.45). Catalysed by carboxymethylenebutenolidase: F9K07_10335.
  3-Sulfocatechol <=> 2-Hydroxymuconate. 3-Sulfocatechol + Oxygen + H2O <=> 2-Hydroxymuconate + Sulfite (R07795, EC 1.13.11.2). Catalysed by catechol 2,3-dioxygenase: F9K07_02730.
  1,2-Dichloroethane <=> 2-Chloroethanol. 1,2-Dichloroethane + H2O <=> 2-Chloroethanol + Hydrochloric acid (R05284, EC 3.8.1.5). Catalysed by haloalkane dehalogenase: tadA (F9K07_15285).
  Chloroacetaldehyde <=> Chloroacetic acid. Chloroacetaldehyde + NAD+ + H2O <=> Chloroacetic acid + NADH + H+ (R05286, EC 1.2.1.3). Catalysed by aldehyde dehydrogenase (NAD+): F9K07_06860, F9K07_21395.
  Chloroacetic acid <=> Glycolate. Chloroacetic acid + H2O <=> Glycolate + Hydrochloric acid (R05287, EC 3.8.1.3). Catalysed by haloacetate dehalogenase: F9K07_12405.
  4-Methylmuconolactone <=> 3-Methyl-cis,cis-hexadienedioate (R05300, EC 5.5.1.1). Catalysed by muconate cycloisomerase: F9K07_10865, F9K07_19210, F9K07_31110.
  trans-1,3-Dichloropropene <=> trans-3-Chloro-2-propene-1-ol. trans-1,3-Dichloropropene + H2O <=> trans-3-Chloro-2-propene-1-ol + Hydrochloric acid (R05367, EC 3.8.1.5). Catalysed by haloalkane dehalogenase: tadA.
  trans-3-Chloro-2-propene-1-ol <=> trans-3-Chloroallyl aldehyde. trans-3-Chloro-2-propene-1-ol + NAD+ <=> trans-3-Chloroallyl aldehyde + NADH + H+ (R05233, EC 1.1.1.1). Catalysed by S-(hydroxymethyl)glutathione dehydrogenase / alcohol dehydrogenase: F9K07_24825; alcohol dehydrogenase, propanol-preferring: adhP.
  trans-3-Chloroallyl aldehyde <=> trans-3-Chloroacrylic acid. trans-3-Chloroallyl aldehyde + H2O <=> trans-3-Chloroacrylic acid + 2 H+ (R05237, EC 1.2.1.3). Catalysed by aldehyde dehydrogenase (NAD+): F9K07_06860, F9K07_21395.
  cis-1,3-Dichloropropene <=> cis-3-Chloro-2-propene-1-ol. cis-1,3-Dichloropropene + H2O <=> cis-3-Chloro-2-propene-1-ol + Hydrochloric acid (R05368, EC 3.8.1.5). Catalysed by haloalkane dehalogenase: tadA.
  cis-3-Chloro-2-propene-1-ol <=> cis-3-Chloroallyl aldehyde. cis-3-Chloro-2-propene-1-ol + NAD+ <=> cis-3-Chloroallyl aldehyde + NADH + H+ (R05234, EC 1.1.1.1). Catalysed by S-(hydroxymethyl)glutathione dehydrogenase / alcohol dehydrogenase: F9K07_24825; alcohol dehydrogenase, propanol-preferring: adhP.
  cis-3-Chloroallyl aldehyde <=> cis-3-Chloroacrylic acid. cis-3-Chloroallyl aldehyde + H2O <=> cis-3-Chloroacrylic acid + 2 H+ (R05238, EC 1.2.1.3). Catalysed by aldehyde dehydrogenase (NAD+): F9K07_06860, F9K07_21395.
  4-Hydroxyphthalate <=> 3-Hydroxybenzoate. 4-Hydroxyphthalate <=> 3-Hydroxybenzoate + CO2 (R05375, EC 4.1.1.55). Catalysed by 4,5-dihydroxyphthalate decarboxylase: F9K07_06630, F9K07_27555.
  1,3,4,6-Tetrachloro-1,4-cyclohexadiene <=> 2,4,5-Trichloro-2,5-cyclohexadiene-1-ol. 1,3,4,6-Tetrachloro-1,4-cyclohexadiene + H2O <=> 2,4,5-Trichloro-2,5-cyclohexadiene-1-ol + Hydrochloric acid (R05369, EC 3.8.1.5). Catalysed by haloalkane dehalogenase: tadA.
  2,4,5-Trichloro-2,5-cyclohexadiene-1-ol <=> 2,5-Dichloro-2,5-cyclohexadiene-1,4-diol. 2,4,5-Trichloro-2,5-cyclohexadiene-1-ol + H2O <=> 2,5-Dichloro-2,5-cyclohexadiene-1,4-diol + Hydrochloric acid (R05370, EC 3.8.1.5). Catalysed by haloalkane dehalogenase: tadA.
  2,4-Dichlorophenoxyacetate <=> 2,4-Dichlorophenol. 2,4-Dichlorophenoxyacetate + 2-Oxoglutarate + Oxygen <=> 2,4-Dichlorophenol + Glyoxylate + Succinate + CO2 (R05419, EC 1.14.11.-). Catalysed by 2,4-dichlorophenoxyacetate dioxygenase: F9K07_06685.
  3-Vinylcatechol <=> 2-Hydroxy-6-oxoocta-2,4,7-trienoate. 3-Vinylcatechol + Oxygen <=> 2-Hydroxy-6-oxoocta-2,4,7-trienoate (R05404, EC 1.13.11.2). Catalysed by catechol 2,3-dioxygenase: F9K07_02730.
  2-Hydroxy-6-oxoocta-2,4,7-trienoate <=> 2-Hydroxy-2,4-pentadienoate + Acrylic acid. 2-Hydroxy-6-oxoocta-2,4,7-trienoate + H2O <=> 2-Hydroxy-2,4-pentadienoate + Acrylic acid (R05362, EC 3.7.1.9). Catalysed by 2-hydroxymuconate-semialdehyde hydrolase: F9K07_02740, F9K07_09975, F9K07_30355.
  Benzoylacetyl-CoA <=> Benzoyl-CoA. Benzoylacetyl-CoA + CoA <=> Benzoyl-CoA + Acetyl-CoA (R05506, EC 2.3.1.16). Catalysed by acetyl-CoA acyltransferase: F9K07_02990, F9K07_14675, F9K07_03075, F9K07_05485, F9K07_07780.
  3-(2,3-Dihydroxyphenyl)propanoate <=> 2-Hydroxy-6-oxonona-2,4-diene-1,9-dioate. 3-(2,3-Dihydroxyphenyl)propanoate + Oxygen <=> 2-Hydroxy-6-oxonona-2,4-diene-1,9-dioate (R04376, EC 1.13.11.16). Catalysed by 2,3-dihydroxyphenylpropionate 1,2-dioxygenase: F9K07_11465.
  3-(3-Hydroxyphenyl)propanoic acid <=> 3-(2,3-Dihydroxyphenyl)propanoate. 3-(3-Hydroxyphenyl)propanoic acid + Oxygen + NADH + H+ <=> 3-(2,3-Dihydroxyphenyl)propanoate + H2O + NAD+ (R06786, EC 1.14.13.127). Catalysed by 3-(3-hydroxy-phenyl)propionate hydroxylase: F9K07_05545, F9K07_11470, F9K07_23495.
  Phenylpropanoate <=> cis-3-(Carboxy-ethyl)-3,5-cyclo-hexadiene-1,2-diol. Phenylpropanoate + Oxygen + NADH + H+ <=> cis-3-(Carboxy-ethyl)-3,5-cyclo-hexadiene-1,2-diol + NAD+ (R06782, EC 1.14.12.19). Catalysed by 3-phenylpropionate/trans-cinnamate dioxygenase ferredoxin reductase component: F9K07_04235.
  4-Chlorophenoxyacetate <=> 4-Chlorophenol. 4-Chlorophenoxyacetate + 2-Oxoglutarate + Oxygen <=> 4-Chlorophenol + Glyoxylate + Succinate + CO2 (R05493, EC 1.14.11.-). Catalysed by 2,4-dichlorophenoxyacetate dioxygenase: F9K07_06685.
  4-Chlorocatechol <=> 3-Chloro-cis,cis-muconate. 4-Chlorocatechol + Oxygen <=> 3-Chloro-cis,cis-muconate (R04258, EC 1.13.11.1). Catalysed by catechol 1,2-dioxygenase: F9K07_21985.
  4-Chlorocatechol <=> 5-Chloro-2-hydroxymuconic semialdehyde. 4-Chlorocatechol + Oxygen <=> 5-Chloro-2-hydroxymuconic semialdehyde (R05406, EC 1.13.11.2). Catalysed by catechol 2,3-dioxygenase: F9K07_02730.
  cis-2-Chloro-4-carboxymethylenebut-2-en-1,4-olide <=> 2-Chloromaleylacetate. cis-2-Chloro-4-carboxymethylenebut-2-en-1,4-olide + H2O <=> 2-Chloromaleylacetate (R05511, EC 3.1.1.45). Catalysed by carboxymethylenebutenolidase: F9K07_10335.
  trans-4-Carboxymethylenebut-2-en-4-olide <=> 2-Maleylacetate. trans-4-Carboxymethylenebut-2-en-4-olide + H2O <=> 2-Maleylacetate (R06838, EC 3.1.1.45). Catalysed by carboxymethylenebutenolidase: F9K07_10335.
  Ferulate <=> Feruloyl-CoA. Ferulate + CoA + ATP <=> Feruloyl-CoA + Products of ATP breakdown (R05744, EC 6.2.1.34). Catalysed by trans-feruloyl-CoA synthase: F9K07_12115.
  Limonene-1,2-epoxide <=> Limonene-1,2-diol. Limonene-1,2-epoxide + H2O <=> Limonene-1,2-diol (R05784, EC 3.3.2.8). Catalysed by limonene-1,2-epoxide hydrolase: F9K07_21910, F9K07_21960.
  2,5-Dichloro-carboxymethylenebut-2-en-4-olide <=> 2,5-Dichloro-4-oxohex-2-enedioate. 2,5-Dichloro-carboxymethylenebut-2-en-4-olide + H2O <=> 2,5-Dichloro-4-oxohex-2-enedioate (R06835, EC 3.1.1.45). Catalysed by carboxymethylenebutenolidase: F9K07_10335.
  2,5-Dichloro-4-oxohex-2-enedioate <=> 2-Chloro-3-oxoadipate. 2,5-Dichloro-4-oxohex-2-enedioate + 2 NADH + 2 H+ <=> 2-Chloro-3-oxoadipate + Hydrochloric acid + 2 NAD+ (R06848, EC 1.3.1.32). Catalysed by maleylacetate reductase: F9K07_13400, F9K07_31115.
  1-Hydroxymethylnaphthalene <=> 1-Naphthaldehyde. 1-Hydroxymethylnaphthalene + NAD+ <=> 1-Naphthaldehyde + NADH + H+ (R06917, EC 1.1.1.1). Catalysed by S-(hydroxymethyl)glutathione dehydrogenase / alcohol dehydrogenase: F9K07_24825; alcohol dehydrogenase, propanol-preferring: adhP.
  (2-Naphthyl)methanol <=> 2-Naphthaldehyde. (2-Naphthyl)methanol + NAD+ <=> 2-Naphthaldehyde + NADH + H+ (R06927, EC 1.1.1.1). Catalysed by S-(hydroxymethyl)glutathione dehydrogenase / alcohol dehydrogenase: F9K07_24825; alcohol dehydrogenase, propanol-preferring: adhP.
  Phenylacetonitrile <=> 2-Phenylacetamide. Phenylacetonitrile + H2O <=> 2-Phenylacetamide (R07854, EC 4.2.1.84). Catalysed by nitrile hydratase subunit alpha: F9K07_07295; nitrile hydratase subunit beta: nthB.
  2-Phenylacetamide <=> Phenylacetic acid. 2-Phenylacetamide + H2O <=> Phenylacetic acid + Ammonia (R02540, EC 3.5.1.4). Catalysed by amidase: F9K07_00290.
  (S)-Mandelate <=> alpha-Oxo-benzeneacetic acid. (S)-Mandelate + FMN <=> alpha-Oxo-benzeneacetic acid + Reduced FMN (R07664, EC 1.1.99.31). Catalysed by (S)-mandelate dehydrogenase: F9K07_00635, F9K07_07145.
  beta-1,2,3,4,5,6-Hexachlorocyclohexane <=> beta-2,3,4,5,6-Pentachlorocyclohexanol. beta-1,2,3,4,5,6-Hexachlorocyclohexane + H2O <=> beta-2,3,4,5,6-Pentachlorocyclohexanol + Hydrochloric acid (R07669, EC 3.8.1.5). Catalysed by haloalkane dehalogenase: tadA.
  beta-2,3,4,5,6-Pentachlorocyclohexanol <=> beta-2,3,5,6-Tetrachloro-1,4-cyclohexanediol. beta-2,3,4,5,6-Pentachlorocyclohexanol + H2O <=> beta-2,3,5,6-Tetrachloro-1,4-cyclohexanediol + Hydrochloric acid (R07670, EC 3.8.1.5). Catalysed by haloalkane dehalogenase: tadA.
  Bromoxynil <=> 3,5-Dibromo-4-hydroxybenzamide. Bromoxynil + H2O <=> 3,5-Dibromo-4-hydroxybenzamide (R07780, EC 4.2.1.84). Catalysed by nitrile hydratase subunit alpha: F9K07_07295; nitrile hydratase subunit beta: nthB.
  Benzonitrile <=> Benzamide. Benzonitrile + H2O <=> Benzamide (R05596, EC 4.2.1.84). Catalysed by nitrile hydratase subunit alpha: F9K07_07295; nitrile hydratase subunit beta: nthB.
  Benzamide <=> Benzoate. Benzamide + H2O <=> Benzoate + Ammonia (R05590, EC 3.5.1.4). Catalysed by amidase: F9K07_00290.
  Trinitrotoluene <=> 4-Hydroxylamino-2,6-dinitrotoluene. Trinitrotoluene + 2 NADPH + 2 H+ <=> 4-Hydroxylamino-2,6-dinitrotoluene + 2 NADP+ + H2O (R08014, EC 1.-.-.-). Catalysed by N-ethylmaleimide reductase: F9K07_13645.
  Trinitrotoluene <=> 4-Hydroxylamino-2,6-dinitrotoluene. Trinitrotoluene + 2 NADH + 2 H+ <=> 4-Hydroxylamino-2,6-dinitrotoluene + 2 NAD+ + H2O (R08017, EC 1.-.-.-). Catalysed by N-ethylmaleimide reductase: F9K07_13645.
  Trinitrotoluene <=> 2-Hydroxylamino-4,6-dinitrotoluene. Trinitrotoluene + 2 NADH + 2 H+ <=> 2-Hydroxylamino-4,6-dinitrotoluene + 2 NAD+ + H2O (R08042, EC 1.-.-.-). Catalysed by N-ethylmaleimide reductase: F9K07_13645.
  Citronellyl-CoA <=> Geranoyl-CoA. Citronellyl-CoA + Acceptor <=> Geranoyl-CoA + Reduced acceptor (R08089, EC 1.3.99.-). Catalysed by citronellyl-CoA dehydrogenase: F9K07_05775.
  3-Fluorocatechol <=> 2-Fluoro-cis,cis-muconate. 3-Fluorocatechol + Oxygen <=> 2-Fluoro-cis,cis-muconate (R08114, EC 1.13.11.1). Catalysed by catechol 1,2-dioxygenase: F9K07_21985.
  5-Fluoromuconolactone <=> 2-Maleylacetate. 5-Fluoromuconolactone + H2O <=> 2-Maleylacetate + Hydrofluoric acid (R08120, EC 3.1.1.45). Catalysed by carboxymethylenebutenolidase: F9K07_10335.
  4-Fluorocatechol <=> 3-Fluoro-cis,cis-muconate. 4-Fluorocatechol + Oxygen <=> 3-Fluoro-cis,cis-muconate (R08115, EC 1.13.11.1). Catalysed by catechol 1,2-dioxygenase: F9K07_21985.
  3-Fluoro-cis,cis-muconate <=> 4-Fluoromuconolactone (R08116, EC 5.5.1.1). Catalysed by muconate cycloisomerase: F9K07_10865, F9K07_19210, F9K07_31110.
  4-Fluoromuconolactone <=> 2-Maleylacetate. 4-Fluoromuconolactone + H2O <=> 2-Maleylacetate + Hydrofluoric acid (R08121, EC 3.1.1.45). Catalysed by carboxymethylenebutenolidase: F9K07_10335.
  Tetrachlorocatechol <=> Tetrachloro-cis,cis-muconate. Tetrachlorocatechol + Oxygen <=> Tetrachloro-cis,cis-muconate (R09134, EC 1.13.11.1). Catalysed by catechol 1,2-dioxygenase: F9K07_21985.
  2,3,5-Trichlorodienelactone <=> 2,3,5-Trichloromaleylacetate. 2,3,5-Trichlorodienelactone + H2O <=> 2,3,5-Trichloromaleylacetate (R09136, EC 3.1.1.45). Catalysed by carboxymethylenebutenolidase: F9K07_10335.
  2,3,5-Trichloromaleylacetate <=> 2,4-Dichloro-3-oxoadipate. 2,3,5-Trichloromaleylacetate + 2 NADH + 2 H+ <=> 2,4-Dichloro-3-oxoadipate + 2 NAD+ + Hydrochloric acid (R09137, EC 1.3.1.32). Catalysed by maleylacetate reductase: F9K07_13400, F9K07_31115.
  2,3,5-Trichloromaleylacetate <=> 2,4-Dichloro-3-oxoadipate. 2,3,5-Trichloromaleylacetate + 2 NADPH + 2 H+ <=> 2,4-Dichloro-3-oxoadipate + 2 NADP+ + Hydrochloric acid (R09138, EC 1.3.1.32). Catalysed by maleylacetate reductase: F9K07_13400, F9K07_31115.
  3-Chloro-2-methyldienelactone <=> 3-Chloro-2-methylmaleylacetate. 3-Chloro-2-methyldienelactone + H2O <=> 3-Chloro-2-methylmaleylacetate (R09220, EC 3.1.1.45). Catalysed by carboxymethylenebutenolidase: F9K07_10335.
  2-Chloro-5-methyl-cis-dienelactone <=> 2-Chloro-5-methylmaleylacetate. 2-Chloro-5-methyl-cis-dienelactone + H2O <=> 2-Chloro-5-methylmaleylacetate (R09222, EC 3.1.1.45). Catalysed by carboxymethylenebutenolidase: F9K07_10335.
  2-Chloro-5-methylmaleylacetate <=> 5-Methylmaleylacetate. 2-Chloro-5-methylmaleylacetate + NADH + H+ <=> 5-Methylmaleylacetate + NAD+ + Hydrochloric acid (R09223, EC 1.3.1.32). Catalysed by maleylacetate reductase: F9K07_13400, F9K07_31115.
  5-Methylmaleylacetate <=> 2-Methyl-3-oxoadipate. 5-Methylmaleylacetate + NADH + H+ <=> 2-Methyl-3-oxoadipate + NAD+ (R09224, EC 1.3.1.32). Catalysed by maleylacetate reductase: F9K07_13400, F9K07_31115.
  3-O-Methylgallate <=> 2-Pyrone-4,6-dicarboxylate. 3-O-Methylgallate + Oxygen <=> 2-Pyrone-4,6-dicarboxylate + Methanol (R04280, EC 1.13.11.8). Catalysed by protocatechuate 4,5-dioxygenase, alpha chain: ligA, F9K07_15790; protocatechuate 4,5-dioxygenase, beta chain: F9K07_12205, F9K07_15795.
  Gallate <=> 1,2,3-Trihydroxybenzene. Gallate <=> 1,2,3-Trihydroxybenzene + CO2 (R03247, EC 4.1.1.59). Catalysed by gallate decarboxylase subunit C: F9K07_20440.
  Gallate <=> (1E)-4-Oxobut-1-ene-1,2,4-tricarboxylate. Gallate + Oxygen <=> (1E)-4-Oxobut-1-ene-1,2,4-tricarboxylate (R09565, EC 1.13.11.8). Catalysed by protocatechuate 4,5-dioxygenase, alpha chain: ligA, F9K07_15790; protocatechuate 4,5-dioxygenase, beta chain: F9K07_12205, F9K07_15795.
  3-O-Methylgallate <=> 4-Carboxy-2-hydroxy-6-methoxy-6-oxohexa-2,4-dienoate. 3-O-Methylgallate + Oxygen <=> 4-Carboxy-2-hydroxy-6-methoxy-6-oxohexa-2,4-dienoate (R09272, EC 1.13.11.8). Catalysed by protocatechuate 4,5-dioxygenase, alpha chain: ligA, F9K07_15790; protocatechuate 4,5-dioxygenase, beta chain: F9K07_12205, F9K07_15795.
  5,5'-Dehydrodivanillate <=> 2,2',3-Trihydroxy-3'-methoxy-5,5'-dicarboxybiphenyl. 5,5'-Dehydrodivanillate + Oxygen + NADPH + H+ <=> 2,2',3-Trihydroxy-3'-methoxy-5,5'-dicarboxybiphenyl + NADP+ + H2O + Formaldehyde (R09275). Catalysed by 5,5'-dehydrodivanillate O-demethylase oxygenase subunit: F9K07_11885.
  (4S)-Limonene-1,2-epoxide <=> (1R,2R,4S)-Limonene-1,2-diol. (4S)-Limonene-1,2-epoxide + H2O <=> (1R,2R,4S)-Limonene-1,2-diol (R09387, EC 3.3.2.8). Catalysed by limonene-1,2-epoxide hydrolase: F9K07_21910, F9K07_21960.
  3,4-Didehydroadipyl-CoA semialdehyde <=> 3,4-Didehydroadipyl-CoA. 3,4-Didehydroadipyl-CoA semialdehyde + NADP+ + H2O <=> 3,4-Didehydroadipyl-CoA + NADPH + H+ (R09554, EC 1.2.1.77). Catalysed by 3,4-dehydroadipyl-CoA semialdehyde dehydrogenase: F9K07_05865.
  3,24-Dioxocholest-4-en-26-oyl-CoA <=> 3-Oxochol-4-en-24-oyl-CoA. 3,24-Dioxocholest-4-en-26-oyl-CoA + CoA <=> 3-Oxochol-4-en-24-oyl-CoA + Propanoyl-CoA (R13467, EC 2.3.1.16). Catalysed by acetyl-CoA acyltransferase: F9K07_02990, F9K07_14675, F9K07_03075, F9K07_05485, F9K07_07780.
  3,22-Dioxochol-4-en-24-oyl-CoA <=> 3-Oxopregnene-20-carboxyl-CoA. 3,22-Dioxochol-4-en-24-oyl-CoA + CoA <=> 3-Oxopregnene-20-carboxyl-CoA + Acetyl-CoA (R13471, EC 2.3.1.16). Catalysed by acetyl-CoA acyltransferase: F9K07_02990, F9K07_14675, F9K07_03075, F9K07_05485, F9K07_07780.
  3-Oxo-4,17-pregnadiene-20-carboxyl-CoA <=> 17-Hydroxy-3-oxo-4-pregnene-20-carboxyl-CoA. 3-Oxo-4,17-pregnadiene-20-carboxyl-CoA + H2O <=> 17-Hydroxy-3-oxo-4-pregnene-20-carboxyl-CoA (R13473, EC 4.2.1.-). Catalysed by 3-oxo-4,17-pregnadiene-20-carboxyl-CoA hydratase alpha subunit: F9K07_08140.
  17-Hydroxy-3-oxo-4-pregnene-20-carboxyl-CoA <=> Androstenedione. 17-Hydroxy-3-oxo-4-pregnene-20-carboxyl-CoA <=> Androstenedione + Propanoyl-CoA (R13474, EC 4.1.3.-). Catalysed by 17-hydroxy-3-oxo-4-pregnene-20-carboxyl-CoA lyase: F9K07_08155.
  (2E)-3-[(3aS,4S,5R,7aS)-5-Hydroxy-7a-methyl-1-oxooctahydro-1H-inden-4-yl]prop-2-enoyl-CoA <=> 3-[(3aS,4S,5R,7aS)-5-Hydroxy-7a-methyl-1-oxooctahydro-1H-inden-4-yl]-3-hydroxypropanoyl-CoA. (2E)-3-[(3aS,4S,5R,7aS)-5-Hydroxy-7a-methyl-1-oxooctahydro-1H-inden-4-yl]prop-2-enoyl-CoA + H2O <=> 3-[(3aS,4S,5R,7aS)-5-Hydroxy-7a-methyl-1-oxooctahydro-1H-inden-4-yl]-3-hydroxypropanoyl-CoA (R13477, EC 4.2.1.-). Catalysed by enoyl-CoA hydratase: F9K07_23665.
  3-[(3aS,4S,5R,7aS)-5-Hydroxy-7a-methyl-1-oxooctahydro-1H-inden-4-yl]-3-oxopropanoyl-CoA <=> (3aS,4S,5R,7aS)-5-Hydroxy-7a-methyl-1-oxooctahydro-1H-indene-4-carboxyl-CoA + Acetyl-CoA. 3-[(3aS,4S,5R,7aS)-5-Hydroxy-7a-methyl-1-oxooctahydro-1H-inden-4-yl]-3-oxopropanoyl-CoA + CoA <=> (3aS,4S,5R,7aS)-5-Hydroxy-7a-methyl-1-oxooctahydro-1H-indene-4-carboxyl-CoA + Acetyl-CoA (R13479, EC 2.3.1.16). Catalysed by acetyl-CoA acyltransferase: F9K07_02990, F9K07_14675, F9K07_03075, F9K07_05485, F9K07_07780.
  9-Carboxy-6-methyl-3,7-dioxononanoyl-CoA <=> 7-Carboxy-4-methyl-5-oxoheptanoyl-CoA. 9-Carboxy-6-methyl-3,7-dioxononanoyl-CoA + CoA <=> 7-Carboxy-4-methyl-5-oxoheptanoyl-CoA + Acetyl-CoA (R13483, EC 2.3.1.16). Catalysed by acetyl-CoA acyltransferase: F9K07_02990, F9K07_14675, F9K07_03075, F9K07_05485, F9K07_07780.

[Other genes on the map]
  F9K07_00095: CoA transferase [K01796; EC 5.1.99.4]
  F9K07_03065: CoA transferase [K01796; EC 5.1.99.4]
  F9K07_04250: CoA transferase [K01796; EC 5.1.99.4]
  F9K07_08005: CoA transferase [K01796; EC 5.1.99.4]
  F9K07_08135: CoA transferase [K01796; EC 5.1.99.4]
  F9K07_26150: CoA transferase [K01796; EC 5.1.99.4]
  F9K07_04230: 2Fe-2S iron-sulfur cluster binding domain-containing protein [K04755]
  fdx (F9K07_12600): ISC system 2Fe-2S type ferredoxin [K04755]
  F9K07_00125: SDR family NAD(P)-dependent oxidoreductase [K28225; EC 1.1.-.-]
  F9K07_22805: enoyl-CoA hydratase [K28232; EC 4.2.1.-]

Name of this pathway: Microbial metabolism in diverse environments - Hydrogenophaga sp. BPS33
KEGG pathway hyn01120

[Modules complete in this genome]
  Ectoine biosynthesis, aspartate => ectoine (M00033)
  Pentose phosphate pathway, non-oxidative phase, fructose-6P => ribose-5P (M00007)
  Entner-Doudoroff pathway, glucose-6P => glyceraldehyde-3P + pyruvate (M00008)
  Homoprotocatechuate degradation, homoprotocatechuate => 2-oxohept-3-enedioate (M00533)
  Benzene degradation, benzene => catechol (M00548)
  Assimilatory nitrate reduction, nitrate => ammonia (M00531)
  Sulfur oxidation, SOX system, thiosulfate => sulfate (M00595)
  Catechol ortho-cleavage, catechol => 3-oxoadipate (M00568)
  Catechol meta-cleavage, catechol => acetyl-CoA / 4-methylcatechol => propanoyl-CoA (M00569)
  CAM (Crassulacean acid metabolism), dark (M00168)
  Phthalate degradation, phthalate => protocatechuate (M00623)
  Sulfide oxidation, sulfide => sulfur (M00985)
